# Cardiolipin Biosynthesis CL(11:0/a-15:0/19:0/23:0) (SMP0612711)

Organism: Rattus norvegicus
Category: Metabolite Pathway / Metabolic
Propagated by homology from SMP0186178

## Summary
Cardiolipin (CL) is an important component of the inner mitochondrial membrane where it constitutes about 20% of the total lipid composition. It is essential for the optimal function of numerous enzymes that are involved in mitochondrial energy metabolism (Wikipedia). Cardiolipin biosynthesis occurs mainly in the mitochondria, but there also exists an alternative synthesis route for CDP-diacylglycerol that takes place in the endoplasmic reticulum. This second route may supplement this pathway. All membrane-localized enzymes are coloured dark green in the image. First, dihydroxyacetone phosphate (or glycerone phosphate) from glycolysis is used by the cytosolic enzyme glycerol-3-phosphate dehydrogenase [NAD(+)] to synthesize sn-glycerol 3-phosphate. Second, the mitochondrial outer membrane enzyme glycerol-3-phosphate acyltransferase esterifies an acyl-group to the sn-1 position of sn-glycerol 3-phosphate to form 1-acyl-sn-glycerol 3-phosphate (lysophosphatidic acid or LPA). Third, the enzyme 1-acyl-sn-glycerol-3-phosphate acyltransferase converts LPA into phosphatidic acid (PA or 1,2-diacyl-sn-glycerol 3-phosphate) by esterifying an acyl-group to the sn-2 position of the glycerol backbone. PA is then transferred to the inner mitochondrial membrane to continue cardiolipin synthesis. Fourth, magnesium-dependent phosphatidate cytidylyltransferase catalyzes the conversion of PA into CDP-diacylglycerol. Fifth, CDP-diacylglycerol--glycerol-3-phosphate 3-phosphatidyltransferase synthesizes phosphatidylglycerophosphate (PGP). Sixth, phosphatidylglycerophosphatase and protein-tyrosine phosphatase dephosphorylates PGP to form phosphatidylglycerol (PG). Last, cardiolipin synthase catalyzes the synthesis of cardiolipin by transferring a phosphatidyl group from a second CDP-diacylglycerol to PG. It requires a divalent metal cation cofactor.

## References
PMID 15057822, PMID 22673903, PMID 15489334, PMID 15632090